Alanine and aspartate metabolism in Rothia dentocariosa ATCC 17931
Subsystem of AGORA 1.03 Rothia dentocariosa ATCC 17931, a genome-scale metabolic model of Rothia dentocariosa ATCC 17931. It holds 6 reactions and 6 genes.

reaction | equation | compartment | EC | gene rule | PMID
ALAR: Alanine Racemase | L-alanine <=> D-alanine | cytosol | 5.1.1.1 | 762948.3.peg.932 | -
ALAALA: D-alanine--D-alanine ligase (EC 6.3.2.4) | 2 D-alanine + ATP => ADP + D-Alanyl-D-alanine + proton + hydrogenphosphate | cytosol | - | unknown gene | -
NACASPAH: N-Acetyl-L-Aspartate Amidohydrolase | N-acetyl-L-aspartate(2-) + Water => acetate + L-aspartate(1-) | cytosol | 3.5.1.14, 3.5.1.15 | g.3274.peg.113 | -
ASPT: L-aspartase | L-aspartate(1-) => Fumarate + Ammonium | cytosol | 4.3.1.1 | 762948.3.peg.778 | -
ASPTA: Aspartate Transaminase | 2-Oxoglutarate + L-aspartate(1-) <=> L-glutamate(1-) + Oxaloacetate | cytosol | 2.6.1.1 | 762948.3.peg.842 or 762948.3.peg.985 | -
r0127: L-Asparagine Amidohydrolase / Cyanoamino Acid Metabolism / Nitrogen Metabolism Ec:3.5.1.1 Ec:3.5.1.38 | L-asparagine + Water => L-aspartate(1-) + Ammonium | cytosol | - | 762948.3.peg.289 | -